Pathway: 2-Oxocarboxylic acid metabolism - Streptococcus sp. A12
KEGG pathway stra01210
Organism: Streptococcus sp. A12 (Prokaryotes > Bacteria > Bacilli > Streptococcus)
The steps and any description are KEGG's general ones. This genome's genes are matched to them by orthology.
Class: Pathway map

2-Oxocarboxylic acids, also called 2-oxo acids and alpha-keto acids, are the most elementary set of metabolites that includes pyruvate (2-oxopropanoate), 2-oxobutanoate, oxaloacetate (2-oxosuccinate) and 2-oxoglutarate. This diagram illustrates the architecture of chain extension and modification reaction modules for 2-oxocarboxylic acids. The chain extension module RM001 is a tricarboxylic pathway where acetyl-CoA derived carbon is used to extend the chain length by one. The chain modification modules RM002 (including RM032) and RM033, together with a reductive amination step (RC00006 or RC00036), generate basic and branched-chain amino acids, respectively. The modification module RM030 is used in the biosynthesis of glucosinolates, a class of plant secondary metabolites, for conversion to oxime followed by addition of thio-glucose moiety. Furthermore, the chain extension from 2-oxoadipate to 2-oxosuberate is followed by coenzyme B biosynthesis in methonogenic archaea.

Valine/isoleucine biosynthesis, pyruvate => valine / 2-oxobutanoate => isoleucine (module M00019, complete in this genome)
1) Pyruvate => (S)-2-Acetolactate. (S)-2-Acetolactate + CO2 <=> 2 Pyruvate (R00226, EC 2.2.1.6). Catalysed by acetolactate synthase I/II/III large subunit: ATM98_08625; acetolactate synthase I/III small subunit: ATM98_08630.
2) (S)-2-Acetolactate <=> 3-Hydroxy-3-methyl-2-oxobutanoic acid (R05071, EC 1.1.1.86). Catalysed by ketol-acid reductoisomerase: ATM98_08635.
3) 3-Hydroxy-3-methyl-2-oxobutanoic acid => (R)-2,3-Dihydroxy-3-methylbutanoate. (R)-2,3-Dihydroxy-3-methylbutanoate + NADP+ <=> 3-Hydroxy-3-methyl-2-oxobutanoic acid + NADPH + H+ (R04440, EC 1.1.1.86). Catalysed by ketol-acid reductoisomerase: ATM98_08635.
* Alternative to steps 2-3: (S)-2-Acetolactate => (R)-2,3-Dihydroxy-3-methylbutanoate. (R)-2,3-Dihydroxy-3-methylbutanoate + NADP+ <=> (S)-2-Acetolactate + NADPH + H+ (R04439, EC 1.1.1.86). Catalysed by ketol-acid reductoisomerase: ATM98_08635.
4) (R)-2,3-Dihydroxy-3-methylbutanoate => 3-Methyl-2-oxobutanoic acid. (R)-2,3-Dihydroxy-3-methylbutanoate <=> 3-Methyl-2-oxobutanoic acid + H2O (R04441, EC 4.2.1.9). Catalysed by dihydroxy-acid dehydratase: ATM98_07430.
5) 3-Methyl-2-oxobutanoic acid <=> L-Valine. L-Valine + 2-Oxoglutarate <=> 3-Methyl-2-oxobutanoic acid + L-Glutamate (R01214, EC 2.6.1.42). Catalysed by branched-chain amino acid aminotransferase: ATM98_02195.
6) New starting compound: 2-Oxobutanoate => (S)-2-Aceto-2-hydroxybutanoate. Pyruvate + 2-Oxobutanoate <=> (S)-2-Aceto-2-hydroxybutanoate + CO2 (R08648, EC 2.2.1.6). Catalysed by acetolactate synthase I/II/III large subunit: ATM98_08625; acetolactate synthase I/III small subunit: ATM98_08630.
7) (S)-2-Aceto-2-hydroxybutanoate <=> (R)-3-Hydroxy-3-methyl-2-oxopentanoate (R05069, EC 1.1.1.86). Catalysed by ketol-acid reductoisomerase: ATM98_08635.
8) (R)-3-Hydroxy-3-methyl-2-oxopentanoate => (R)-2,3-Dihydroxy-3-methylpentanoate. (R)-2,3-Dihydroxy-3-methylpentanoate + NADP+ <=> (R)-3-Hydroxy-3-methyl-2-oxopentanoate + NADPH + H+ (R05068, EC 1.1.1.86). Catalysed by ketol-acid reductoisomerase: ATM98_08635.
9) (R)-2,3-Dihydroxy-3-methylpentanoate => (S)-3-Methyl-2-oxopentanoic acid. (R)-2,3-Dihydroxy-3-methylpentanoate <=> (S)-3-Methyl-2-oxopentanoic acid + H2O (R05070, EC 4.2.1.9). Catalysed by dihydroxy-acid dehydratase: ATM98_07430.
10) (S)-3-Methyl-2-oxopentanoic acid <=> L-Isoleucine. L-Isoleucine + 2-Oxoglutarate <=> (S)-3-Methyl-2-oxopentanoic acid + L-Glutamate (R02199, EC 2.6.1.42). Catalysed by branched-chain amino acid aminotransferase: ATM98_02195.

Leucine biosynthesis, 2-oxoisovalerate => 2-oxoisocaproate (module M00432, complete in this genome)
1) 3-Methyl-2-oxobutanoic acid + Acetyl-CoA => alpha-Isopropylmalate. alpha-Isopropylmalate + CoA <=> Acetyl-CoA + 3-Methyl-2-oxobutanoic acid + H2O (R01213, EC 2.3.3.13). Catalysed by 2-isopropylmalate synthase: ATM98_02125.
2) alpha-Isopropylmalate => (2R,3S)-3-Isopropylmalate. alpha-Isopropylmalate <=> 2-Isopropylmaleate + H2O (R03968, EC 4.2.1.33). Catalysed by 3-isopropylmalate/(R)-2-methylmalate dehydratase large subunit: ATM98_02140; 3-isopropylmalate/(R)-2-methylmalate dehydratase small subunit: ATM98_02145. Then: (2R,3S)-3-Isopropylmalate <=> 2-Isopropylmaleate + H2O (R04001, EC 4.2.1.33). Catalysed by 3-isopropylmalate/(R)-2-methylmalate dehydratase large subunit: ATM98_02140; 3-isopropylmalate/(R)-2-methylmalate dehydratase small subunit: ATM98_02145.
3) (2R,3S)-3-Isopropylmalate => 4-Methyl-2-oxopentanoate. (2R,3S)-3-Isopropylmalate + NAD+ <=> (2S)-2-Isopropyl-3-oxosuccinate + NADH + H+ (R04426, EC 1.1.1.85). Catalysed by 3-isopropylmalate dehydrogenase: ATM98_02130. Then: 4-Methyl-2-oxopentanoate + CO2 <=> (2S)-2-Isopropyl-3-oxosuccinate (R01652). Non-enzymatic.

Isoleucine biosynthesis, pyruvate => 2-oxobutanoate (module M00535, partly present)
1) Pyruvate => (R)-2-Methylmalate. Reaction R07399. No gene is listed for this step.
2) (R)-2-Methylmalate => 2-Methylmaleate. (R)-2-Methylmalate <=> 2-Methylmaleate + H2O (R03896, EC 4.2.1.35). Catalysed by 3-isopropylmalate/(R)-2-methylmalate dehydratase large subunit: ATM98_02140; 3-isopropylmalate/(R)-2-methylmalate dehydratase small subunit: ATM98_02145.
3) 2-Methylmaleate => D-erythro-3-Methylmalate. 2-Methylmaleate + H2O <=> D-erythro-3-Methylmalate (R03898, EC 4.2.1.35). Catalysed by 3-isopropylmalate/(R)-2-methylmalate dehydratase large subunit: ATM98_02140; 3-isopropylmalate/(R)-2-methylmalate dehydratase small subunit: ATM98_02145.
4) D-erythro-3-Methylmalate => 2-Oxobutanoate. 2-Oxobutanoate + CO2 + NADH + H+ <=> D-erythro-3-Methylmalate + NAD+ (R00994, EC 1.1.1.85). Catalysed by 3-isopropylmalate dehydrogenase: ATM98_02130.

Further reactions
* L-Aspartate => 4-Phospho-L-aspartate. ATP + L-Aspartate <=> ADP + 4-Phospho-L-aspartate (R00480, EC 2.7.2.4). Catalysed by aspartate kinase: ATM98_08775.
* 4-Phospho-L-aspartate => L-Aspartate 4-semialdehyde. L-Aspartate 4-semialdehyde + Orthophosphate + NADP+ <=> 4-Phospho-L-aspartate + NADPH + H+ (R02291, EC 1.2.1.11). Catalysed by aspartate-semialdehyde dehydrogenase: ATM98_02355.
* 2-Oxoglutarate <=> L-Glutamate. L-Alanine + 2-Oxoglutarate <=> Pyruvate + L-Glutamate (R00258, EC 2.6.1.2). Catalysed by alanine-synthesizing transaminase: ATM98_05025.
* 2-Oxoglutarate => Succinyl-CoA. 2-Oxoglutarate + CoA + NAD+ <=> Succinyl-CoA + CO2 + NADH + H+ (R08549, EC 1.2.1.105). Catalysed by dihydrolipoyl dehydrogenase: ATM98_02440.
* 2-Oxoadipate => Glutaryl-CoA. 2-Oxoadipate + CoA + NAD+ <=> Glutaryl-CoA + CO2 + NADH + H+ (R01933, EC 1.2.1.-). Catalysed by dihydrolipoyl dehydrogenase: ATM98_02440.
* Pyruvate => Acetyl-CoA. Pyruvate + CoA + NAD+ <=> Acetyl-CoA + CO2 + NADH + H+ (R00209, EC 1.2.1.104). Catalysed by pyruvate dehydrogenase E1 component subunit alpha: ATM98_02425; pyruvate dehydrogenase E1 component subunit beta: ATM98_02430; dihydrolipoyl dehydrogenase: ATM98_02440; pyruvate dehydrogenase E2 component (dihydrolipoyllysine-residue acetyltransferase): ATM98_02435.
* (S)-2-Acetolactate => (R)-Acetoin. (S)-2-Acetolactate <=> (R)-Acetoin + CO2 (R02948, EC 4.1.1.5). Catalysed by acetolactate decarboxylase: ATM98_03805.
* 3-Methyl-2-oxobutanoic acid => 2-Methylpropanoyl-CoA. 3-Methyl-2-oxobutanoic acid + CoA + NAD+ <=> 2-Methylpropanoyl-CoA + CO2 + NADH + H+ (R01210, EC 1.2.1.25). Catalysed by dihydrolipoyl dehydrogenase: ATM98_02440.
* 2-Oxobutanoate <=> (S)-2-Aminobutanoate. (S)-2-Aminobutanoate + 2-Oxoglutarate <=> 2-Oxobutanoate + L-Glutamate (R10991, EC 2.6.1.42). Catalysed by branched-chain amino acid aminotransferase: ATM98_02195.
* (S)-3-Methyl-2-oxopentanoic acid => (S)-2-Methylbutanoyl-CoA. (S)-3-Methyl-2-oxopentanoic acid + CoA + NAD+ <=> (S)-2-Methylbutanoyl-CoA + CO2 + NADH + H+ (R03171, EC 1.2.1.25). Catalysed by dihydrolipoyl dehydrogenase: ATM98_02440.
* alpha-Isopropylmalate => (2R,3S)-3-Isopropylmalate. (2R,3S)-3-Isopropylmalate <=> alpha-Isopropylmalate (R10170, EC 4.2.1.33). Catalysed by 3-isopropylmalate/(R)-2-methylmalate dehydratase large subunit: ATM98_02140; 3-isopropylmalate/(R)-2-methylmalate dehydratase small subunit: ATM98_02145.
* (2R,3S)-3-Isopropylmalate => 4-Methyl-2-oxopentanoate. (2R,3S)-3-Isopropylmalate + NAD+ <=> 4-Methyl-2-oxopentanoate + CO2 + NADH + H+ (R10052, EC 1.1.1.85). Catalysed by 3-isopropylmalate dehydrogenase: ATM98_02130.
* 4-Methyl-2-oxopentanoate <=> L-Leucine. L-Leucine + 2-Oxoglutarate <=> 4-Methyl-2-oxopentanoate + L-Glutamate (R01090, EC 2.6.1.42). Catalysed by branched-chain amino acid aminotransferase: ATM98_02195.
* 4-Methyl-2-oxopentanoate => 3-Methylbutanoyl-CoA. 4-Methyl-2-oxopentanoate + CoA + NAD+ <=> 3-Methylbutanoyl-CoA + CO2 + NADH + H+ (R01651, EC 1.2.1.25). Catalysed by dihydrolipoyl dehydrogenase: ATM98_02440.
* 2-(2'-Methylthio)ethylmalic acid <=> 3-(2'-Methylthio)ethylmalic acid (R08620, EC 4.2.1.170). Catalysed by 3-isopropylmalate/(R)-2-methylmalate dehydratase large subunit: ATM98_02140.
* Links 2-Oxo-5-methylthiopentanoic acid and Homomethionine. 2-Oxo-5-methylthiopentanoic acid + L-Amino acid <=> Homomethionine + 2-Oxo acid (R08622, EC 2.6.1.-). Catalysed by branched-chain amino acid aminotransferase: ATM98_02195.
* 2-(3'-Methylthio)propylmalic acid <=> 3-(3'-Methylthio)propylmalic acid (R08624, EC 4.2.1.170). Catalysed by 3-isopropylmalate/(R)-2-methylmalate dehydratase large subunit: ATM98_02140.
* Links 2-Oxo-6-methylthiohexanoic acid and Dihomomethionine. 2-Oxo-6-methylthiohexanoic acid + L-Amino acid <=> Dihomomethionine + 2-Oxo acid (R08626, EC 2.6.1.-). Catalysed by branched-chain amino acid aminotransferase: ATM98_02195.
* 2-(4'-Methylthio)butylmalic acid <=> 3-(4'-Methylthio)butylmalic acid (R08628, EC 4.2.1.170). Catalysed by 3-isopropylmalate/(R)-2-methylmalate dehydratase large subunit: ATM98_02140.
* 2-(5'-Methylthio)pentylmalic acid <=> 3-(5'-Methylthio)pentylmalic acid (R08634, EC 4.2.1.170). Catalysed by 3-isopropylmalate/(R)-2-methylmalate dehydratase large subunit: ATM98_02140.
* 2-(6'-Methylthio)hexylmalic acid <=> 3-(6'-Methylthio)hexylmalic acid (R08641, EC 4.2.1.170). Catalysed by 3-isopropylmalate/(R)-2-methylmalate dehydratase large subunit: ATM98_02140.
* 2-(7'-Methylthio)heptylmalic acid <=> 3-(7'-Methylthio)heptylmalic acid (R08645, EC 4.2.1.170). Catalysed by 3-isopropylmalate/(R)-2-methylmalate dehydratase large subunit: ATM98_02140.

Modules complete in this genome
* Valine/isoleucine biosynthesis, pyruvate => valine / 2-oxobutanoate => isoleucine (M00019)
* Leucine biosynthesis, 2-oxoisovalerate => 2-oxoisocaproate (M00432)
* Pyruvate oxidation, pyruvate => acetyl-CoA (M00307)

Related pathways
* Citrate cycle (TCA cycle); Arginine biosynthesis; Alanine, aspartate and glutamate metabolism; Glycine, serine and threonine metabolism; Cysteine and methionine metabolism; Valine, leucine and isoleucine biosynthesis; Lysine biosynthesis; Pyruvate metabolism; Propanoate metabolism; Methane metabolism
